One subsystem of Roseburia_intestinalis_M50/1_SEED_model (LuisSoares/MMinte), a genome-scale metabolic model of Roseburia intestinalis M50/1: 12 reactions and 22 genes.
The model file names no subsystems; reactions are grouped by the subsystem or pathway that their identifiers have in BiGG, VMH, KEGG or MetaCyc, so a group may be only a fragment of its pathway.

- 2-Oxoglutarate + L-histidinol-phosphate ⇌ L-Glutamate + imidazole acetol-phosphate in the cytosol_0. 5-Amino-2-oxopentanoate:2-oxoglutarate aminotransferase (EC 2.6.1.9), encoded by (fig|657315.3.peg.1038 or RefSeq.657315.3.FP929049.CDS.3816695.3817750.fwd) and unknown gene.
- L-Glutamate + Formamide → H2O + N-Formimino-L-glutamate in the cytosol_0. N-Formimino-L-glutamate formiminohydrolase (EC 3.5.3.8), encoded by fig|657315.3.peg.2134.
- L-Glutamate + 5-Formiminotetrahydrofolate ⇌ Tetrahydrofolate + N-Formimino-L-glutamate in the cytosol_0. 5-Formiminotetrahydrofolate:L-glutamate N-formiminotransferase (EC 2.1.2.5), encoded by RefSeq.657315.3.FP929049.CDS.2818271.2819206.rev or RefSeq.657315.3.FP929049.CDS.729174.730061.fwd or fig|657315.3.peg.3925 or fig|657315.3.peg.1826.
- ATP + PRPP → PPi + H+ + Phosphoribosyl-ATP in the cytosol_0. 1 5 phospho D ribosyl ATP diphosphate phospho alpha D ribosyl transferase (EC 2.4.2.17), encoded by (fig|657315.3.peg.3472 or fig|657315.3.peg.3471) or (unknown gene and (fig|657315.3.peg.3473 or RefSeq.657315.3.FP929049.CDS.2355799.2356983.rev)).
- H2O + L-histidinol-phosphate → Phosphate + L-Histidinol in the cytosol_0. L-Histidinol-phosphate phosphohydrolase (EC 3.1.3.15), encoded by fig|657315.3.peg.1119.
- NAD + L-Histidinol ⇌ NADH + H+ + L-Histidinal in the cytosol_0. L-Histidinol:NAD+ oxidoreductase (EC 1.1.1.23), encoded by (fig|657315.3.peg.3470 or RefSeq.657315.3.FP929049.CDS.2353776.2355068.rev) or (fig|657315.3.peg.3470 or RefSeq.657315.3.FP929049.CDS.2353776.2355068.rev).
- H2O + NAD + L-Histidinal → NADH + 2 H+ + L-Histidine in the cytosol_0. L-Histidinal:NAD+ oxidoreductase (EC 1.1.1.23), encoded by (fig|657315.3.peg.3470 or RefSeq.657315.3.FP929049.CDS.2353776.2355068.rev) or (fig|657315.3.peg.3470 or RefSeq.657315.3.FP929049.CDS.2353776.2355068.rev).
- H+ + phosphoribosylformiminoaicar-phosphate ⇌ phosphoribulosylformimino-AICAR-phosphate in the cytosol_0. N 5 Phospho D ribosylformimino 5 amino 1 5 phospho D ribosyl 4 imidazolecarboxamide ketol isomerase (EC 5.3.1.16), encoded by fig|657315.3.peg.2378.
- L-Glutamine + phosphoribulosylformimino-AICAR-phosphate → L-Glutamate + 2 H+ + D-erythro-imidazol-glycerol-phosphate + AICAR in the cytosol_0. Imidazole-glycerol-3-phosphate synthase (EC 2.4.2.-, 4.1.3.-, 4.3.2.10), encoded by (fig|657315.3.peg.3468 or fig|657315.3.peg.2104) and fig|657315.3.peg.2103.
- D-erythro-imidazol-glycerol-phosphate → H2O + imidazole acetol-phosphate in the cytosol_0. D-erythro-1-(Imidazol-4-yl)glycerol 3-phosphate hydro-lyase (EC 4.2.1.19), encoded by fig|657315.3.peg.3469 or RefSeq.657315.3.FP929049.CDS.2353172.2353759.rev.
- H+ + 4-Imidazolone-5-propanoate ⇌ H2O + Urocanate in the cytosol_0. 4,5-Dihydro-4-oxo-5-imidazolepropanoate hydro-lyase (EC 4.2.1.49), encoded by RefSeq.657315.3.FP929049.CDS.1337557.1338447.fwd.
- H2O + ATP + PRPP + 4-Imidazoleacetate ⇌ ADP + Phosphate + PPi + H+ + 1-(5-Phosphoribosyl)imidazole-4-acetate in the cytosol_0. Imidazole 4 acetate 5 phosphoribosyl diphosphate ligase ADP and pyrophosphate forming (EC 6.3.4.8), encoded by RefSeq.657315.3.FP929049.CDS.2487380.2488954.rev.

Genes: fig|657315.3.peg.1038, RefSeq.657315.3.FP929049.CDS.3816695.3817750.fwd, fig|657315.3.peg.3472, fig|657315.3.peg.3471, fig|657315.3.peg.3473, RefSeq.657315.3.FP929049.CDS.2355799.2356983.rev, fig|657315.3.peg.1119, fig|657315.3.peg.3470, RefSeq.657315.3.FP929049.CDS.2353776.2355068.rev, fig|657315.3.peg.2378, fig|657315.3.peg.3468, fig|657315.3.peg.2104, fig|657315.3.peg.2103, fig|657315.3.peg.2134, RefSeq.657315.3.FP929049.CDS.1337557.1338447.fwd, RefSeq.657315.3.FP929049.CDS.2487380.2488954.rev, fig|657315.3.peg.3469, RefSeq.657315.3.FP929049.CDS.2353172.2353759.rev, RefSeq.657315.3.FP929049.CDS.2818271.2819206.rev, RefSeq.657315.3.FP929049.CDS.729174.730061.fwd, fig|657315.3.peg.3925, fig|657315.3.peg.1826

Subsystem: Histidine metabolism